Microbial metabolism in diverse environments - Neisseria meningitidis NZ-05/33 (serogroup B)
KEGG pathway nmz01120
Organism: Neisseria meningitidis NZ-05/33 (serogroup B) (Prokaryotes > Bacteria > Betaproteobacteria > Neisseria)
Genes are placed on KEGG's reference pathway by orthology. The organism may not use every step.
Class: Pathway map

## Pentose phosphate pathway (Pentose phosphate cycle) (module M00004, complete in this genome)
1. beta-D-Glucose 6-phosphate <=> D-Glucono-1,5-lactone 6-phosphate. beta-D-Glucose 6-phosphate + NADP+ <=> D-Glucono-1,5-lactone 6-phosphate + NADPH + H+ (R02736, EC 1.1.1.363, 1.1.1.49). Catalysed by glucose-6-phosphate 1-dehydrogenase: zwf (NMBNZ0533_1379). Alternatively: beta-D-Glucose 6-phosphate + NAD+ <=> D-Glucono-1,5-lactone 6-phosphate + NADH + H+ (R10907, EC 1.1.1.363). Catalysed by glucose-6-phosphate 1-dehydrogenase: zwf.
2. D-Glucono-1,5-lactone 6-phosphate <=> 6-Phospho-D-gluconate. D-Glucono-1,5-lactone 6-phosphate + H2O <=> 6-Phospho-D-gluconate (R02035, EC 3.1.1.31). Catalysed by 6-phosphogluconolactonase: pgl (NMBNZ0533_1378).
3. 6-Phospho-D-gluconate <=> D-Ribulose 5-phosphate. 6-Phospho-D-gluconate + NADP+ <=> D-Ribulose 5-phosphate + CO2 + NADPH + H+ (R01528, EC 1.1.1.44). Catalysed by 6-phosphogluconate dehydrogenase: gnd (NMBNZ0533_0017). Alternatively: 6-Phospho-D-gluconate + NAD+ <=> D-Ribulose 5-phosphate + CO2 + NADH + H+ (R10221, EC 1.1.1.343). Catalysed by 6-phosphogluconate dehydrogenase: gnd.
4. D-Ribulose 5-phosphate <=> D-Xylulose 5-phosphate (R01529, EC 5.1.3.1). Catalysed by ribulose-phosphate 3-epimerase: rpe (NMBNZ0533_1210).
5. From the product of step 3: D-Ribulose 5-phosphate <=> D-Ribose 5-phosphate. D-Ribose 5-phosphate <=> D-Ribulose 5-phosphate (R01056, EC 5.3.1.6). Catalysed by ribose 5-phosphate isomerase A: rpiA (NMBNZ0533_1486).
6. D-Ribose 5-phosphate + D-Xylulose 5-phosphate <=> Sedoheptulose 7-phosphate + D-Glyceraldehyde 3-phosphate. Sedoheptulose 7-phosphate + D-Glyceraldehyde 3-phosphate <=> D-Ribose 5-phosphate + D-Xylulose 5-phosphate (R01641, EC 2.2.1.1). Catalysed by transketolase: tkt (NMBNZ0533_1437).
7. Sedoheptulose 7-phosphate + D-Glyceraldehyde 3-phosphate <=> D-Erythrose 4-phosphate + D-Fructose 6-phosphate (R08575, EC 2.2.1.2). Catalysed by transaldolase: tal (NMBNZ0533_1895).
8. D-Erythrose 4-phosphate + D-Xylulose 5-phosphate <=> D-Fructose 6-phosphate + D-Glyceraldehyde 3-phosphate. D-Fructose 6-phosphate + D-Glyceraldehyde 3-phosphate <=> D-Erythrose 4-phosphate + D-Xylulose 5-phosphate (R01067, EC 2.2.1.1). Catalysed by transketolase: tkt.
9. D-Fructose 6-phosphate <=> alpha-D-Glucose 6-phosphate. alpha-D-Glucose 6-phosphate <=> D-Fructose 6-phosphate (R13199, EC 5.3.1.9). Catalysed by glucose-6-phosphate isomerase: pgi (NMBNZ0533_1375), NMBNZ0533_1911.
10. alpha-D-Glucose 6-phosphate <=> beta-D-Glucose 6-phosphate (R02739, EC 5.3.1.9). Catalysed by glucose-6-phosphate isomerase: pgi, NMBNZ0533_1911.

## Methylcitrate cycle (module M00982, complete in this genome)
1. Oxaloacetate + Propanoyl-CoA <=> 2-Methylcitrate. 2-Methylcitrate + CoA <=> Propanoyl-CoA + Oxaloacetate + H2O (R00931, EC 2.3.3.5). Catalysed by 2-methylcitrate synthase: prpC (NMBNZ0533_1819).
2. 2-Methylcitrate <=> 2-Methyl-trans-aconitate. 2-Methylcitrate <=> 2-Methyl-trans-aconitate + H2O (R11263, EC 4.2.1.117). Catalysed by 2-methylcitrate dehydratase (2-methyl-trans-aconitate forming): acnD (NMBNZ0533_1816).
3. 2-Methyl-trans-aconitate <=> (Z)-But-2-ene-1,2,3-tricarboxylate (R11264, EC 5.3.3.-). Catalysed by 2-methylaconitate isomerase: prpF (NMBNZ0533_1815).
4. (Z)-But-2-ene-1,2,3-tricarboxylate <=> (2S,3R)-3-Hydroxybutane-1,2,3-tricarboxylate. (2S,3R)-3-Hydroxybutane-1,2,3-tricarboxylate <=> (Z)-But-2-ene-1,2,3-tricarboxylate + H2O (R04425, EC 4.2.1.99). Catalysed by aconitate hydratase 2 / 2-methylisocitrate dehydratase: acnB (NMBNZ0533_1545).
5. (2S,3R)-3-Hydroxybutane-1,2,3-tricarboxylate <=> Succinate. (2S,3R)-3-Hydroxybutane-1,2,3-tricarboxylate <=> Pyruvate + Succinate (R00409, EC 4.1.3.30). Catalysed by methylisocitrate lyase: prpB (NMBNZ0533_1820).
6. Succinate <=> Fumarate. Quinone + Succinate <=> Hydroquinone + Fumarate (R02164, EC 1.3.5.1). Catalysed by succinate dehydrogenase flavoprotein subunit: sdhA (NMBNZ0533_1000); succinate dehydrogenase iron-sulfur subunit: sdhB (NMBNZ0533_1001); succinate dehydrogenase cytochrome b subunit: sdhC (NMBNZ0533_0998); succinate dehydrogenase membrane anchor subunit: sdhD (NMBNZ0533_0999).
7. Fumarate <=> (S)-Malate. (S)-Malate <=> Fumarate + H2O (R01082, EC 4.2.1.2). Catalysed by fumarate hydratase, class I: fumB (NMBNZ0533_1589); fumarate hydratase, class II: fumC (NMBNZ0533_1438).
8. (S)-Malate <=> Oxaloacetate. (S)-Malate + Quinone <=> Oxaloacetate + Hydroquinone (R00361, EC 1.1.5.4). Catalysed by malate dehydrogenase (quinone): mqo (NMBNZ0533_2032).

## Entner-Doudoroff pathway, glucose-6P => glyceraldehyde-3P + pyruvate (module M00008, complete in this genome)
1. beta-D-Glucose 6-phosphate <=> D-Glucono-1,5-lactone 6-phosphate. Reaction R02736 (zwf), as in step 1 of module M00004.
2. D-Glucono-1,5-lactone 6-phosphate <=> 6-Phospho-D-gluconate. Reaction R02035 (pgl), as in step 2 of module M00004.
3. 6-Phospho-D-gluconate <=> 2-Dehydro-3-deoxy-6-phospho-D-gluconate. 6-Phospho-D-gluconate <=> 2-Dehydro-3-deoxy-6-phospho-D-gluconate + H2O (R02036, EC 4.2.1.12). Catalysed by phosphogluconate dehydratase: edd (NMBNZ0533_1380).
4. 2-Dehydro-3-deoxy-6-phospho-D-gluconate <=> D-Glyceraldehyde 3-phosphate + Pyruvate (R05605, EC 4.1.2.14). Catalysed by 2-dehydro-3-deoxyphosphogluconate aldolase / (4S)-4-hydroxy-2-oxoglutarate aldolase: eda (NMBNZ0533_1381).

## Phosphate acetyltransferase-acetate kinase pathway, acetyl-CoA => acetate (module M00579, complete in this genome)
1. Acetyl-CoA <=> Acetyl phosphate. Acetyl-CoA + Orthophosphate <=> CoA + Acetyl phosphate (R00230, EC 2.3.1.8). Catalysed by phosphate acetyltransferase: pta (NMBNZ0533_0674).
2. Acetyl phosphate <=> Acetate. ATP + Acetate <=> ADP + Acetyl phosphate (R00315, EC 2.7.2.1). Catalysed by acetate kinase: NMBNZ0533_1494, ackA (NMBNZ0533_1814).

## Reductive pentose phosphate cycle (Calvin cycle) (module M00165, partly present)
1. CO2 + D-Ribulose 1,5-bisphosphate <=> 3-Phospho-D-glycerate. Reaction R00024. No gene is listed for this step.
2. 3-Phospho-D-glycerate <=> 3-Phospho-D-glyceroyl phosphate. ATP + 3-Phospho-D-glycerate <=> ADP + 3-Phospho-D-glyceroyl phosphate (R01512, EC 2.7.2.3). Catalysed by phosphoglycerate kinase: pgk (NMBNZ0533_0010).
3. 3-Phospho-D-glyceroyl phosphate <=> D-Glyceraldehyde 3-phosphate. D-Glyceraldehyde 3-phosphate + Orthophosphate + NAD+ <=> 3-Phospho-D-glyceroyl phosphate + NADH + H+ (R01061, EC 1.2.1.12). Catalysed by glyceraldehyde 3-phosphate dehydrogenase (phosphorylating): NMBNZ0533_0209, gap (NMBNZ0533_2085).
4. D-Glyceraldehyde 3-phosphate <=> Glycerone phosphate (R01015, EC 5.3.1.1). Catalysed by triosephosphate isomerase (TIM): tpiA (NMBNZ0533_0441).
5. D-Glyceraldehyde 3-phosphate + Glycerone phosphate <=> D-Fructose 1,6-bisphosphate. D-Fructose 1,6-bisphosphate <=> Glycerone phosphate + D-Glyceraldehyde 3-phosphate (R01068, EC 4.1.2.13). Catalysed by fructose-bisphosphate aldolase, class II: fba (NMBNZ0533_0458).
6. D-Fructose 1,6-bisphosphate <=> D-Fructose 6-phosphate. D-Fructose 1,6-bisphosphate + H2O <=> D-Fructose 6-phosphate + Orthophosphate (R00762, EC 3.1.3.11). Catalysed by fructose-1,6-bisphosphatase I: NMBNZ0533_1083.
7. D-Fructose 6-phosphate + D-Glyceraldehyde 3-phosphate <=> D-Erythrose 4-phosphate + D-Xylulose 5-phosphate. Reaction R01067 (tkt), as in step 8 of module M00004.
8. D-Erythrose 4-phosphate + Glycerone phosphate <=> Sedoheptulose 1,7-bisphosphate. Sedoheptulose 1,7-bisphosphate <=> Glycerone phosphate + D-Erythrose 4-phosphate (R01829, EC 4.1.2.13). Catalysed by fructose-bisphosphate aldolase, class II: fba.
9. From the product of step 7: D-Erythrose 4-phosphate + D-Fructose 6-phosphate <=> Sedoheptulose 7-phosphate + D-Glyceraldehyde 3-phosphate. Reaction R08575 (tal), as in step 7 of module M00004.
10. From the product of step 8: Sedoheptulose 1,7-bisphosphate <=> Sedoheptulose 7-phosphate. Reaction R01845. No gene is listed for this step.
11. Sedoheptulose 7-phosphate + D-Glyceraldehyde 3-phosphate <=> D-Ribose 5-phosphate + D-Xylulose 5-phosphate. Reaction R01641 (tkt), as in step 6 of module M00004.
12. D-Ribose 5-phosphate <=> D-Ribulose 5-phosphate. Reaction R01056 (rpiA), as in step 5 of module M00004.
13. From the product of step 11: D-Xylulose 5-phosphate <=> D-Ribulose 5-phosphate. Reaction R01529 (rpe), as in step 4 of module M00004.
14. D-Ribulose 5-phosphate <=> D-Ribulose 1,5-bisphosphate. Reaction R01523. No gene is listed for this step.

## Reductive citrate cycle (Arnon-Buchanan cycle) (module M00173, partly present)
1. Acetyl-CoA <=> Pyruvate. Reaction R01196 or R10866. No gene is listed for this step.
2. Pyruvate <=> Phosphoenolpyruvate. ATP + Pyruvate + H2O <=> AMP + Phosphoenolpyruvate + Orthophosphate (R00199, EC 2.7.9.2). Catalysed by pyruvate, water dikinase: ppsA (NMBNZ0533_0661).
3. Phosphoenolpyruvate <=> Oxaloacetate. Orthophosphate + Oxaloacetate <=> H2O + Phosphoenolpyruvate + CO2 (R00345, EC 4.1.1.31). Catalysed by phosphoenolpyruvate carboxylase: ppc (NMBNZ0533_1994).
4. Oxaloacetate <=> (S)-Malate. Reaction R00342. No gene is listed for this step.
5. (S)-Malate <=> Fumarate. Reaction R01082 (fumB, fumC), as in step 7 of module M00982.
6. Fumarate <=> Succinate. Reaction R02164 (sdhA, sdhB, sdhC, sdhD), as in step 6 of module M00982.
7. Succinate <=> Succinyl-CoA. ATP + Succinate + CoA <=> ADP + Orthophosphate + Succinyl-CoA (R00405, EC 6.2.1.5). Catalysed by succinyl-CoA synthetase alpha subunit: sucD (NMBNZ0533_1009); succinyl-CoA synthetase beta subunit: sucC (NMBNZ0533_1008).
8. Succinyl-CoA <=> 2-Oxoglutarate. Reaction R01197. No gene is listed for this step.
9. 2-Oxoglutarate <=> Isocitrate. Isocitrate + NADP+ <=> 2-Oxoglutarate + CO2 + NADPH + H+ (R00267, EC 1.1.1.42). Catalysed by isocitrate dehydrogenase: NMBNZ0533_0971.
10. Isocitrate <=> cis-Aconitate. Isocitrate <=> cis-Aconitate + H2O (R01900, EC 4.2.1.3). Catalysed by aconitate hydratase 2 / 2-methylisocitrate dehydratase: acnB.
11. cis-Aconitate <=> Citrate. Citrate <=> cis-Aconitate + H2O (R01325, EC 4.2.1.3). Catalysed by aconitate hydratase 2 / 2-methylisocitrate dehydratase: acnB.
12. Citrate <=> (3S)-Citryl-CoA. Reaction R01322. No gene is listed for this step.
13. (3S)-Citryl-CoA <=> Oxaloacetate + Acetyl-CoA. Reaction R00354. No gene is listed for this step.

## Assimilatory sulfate reduction, sulfate => H2S (module M00176, partly present)
1. Sulfate <=> Adenylyl sulfate. ATP + Sulfate <=> Diphosphate + Adenylyl sulfate (R00529, EC 2.7.7.4). Catalysed by sulfate adenylyltransferase subunit 1: cysN (NMBNZ0533_1164); sulfate adenylyltransferase subunit 2: cysD (NMBNZ0533_1165).
2. Adenylyl sulfate <=> 3'-Phosphoadenylyl sulfate. Reaction R00509. No gene is listed for this step.
3. 3'-Phosphoadenylyl sulfate <=> Sulfite. Thioredoxin + 3'-Phosphoadenylyl sulfate <=> Thioredoxin disulfide + Sulfite + Adenosine 3',5'-bisphosphate (R02021, EC 1.8.4.8). Catalysed by phosphoadenosine phosphosulfate reductase: cysH (NMBNZ0533_1166).
4. Sulfite <=> Hydrogen sulfide. Hydrogen sulfide + 3 NADP+ + 3 H2O <=> Sulfite + 3 NADPH + 3 H+ (R00858, EC 1.8.1.2). Catalysed by sulfite reductase (NADPH) flavoprotein alpha-component: cysJ (NMBNZ0533_1163); sulfite reductase (NADPH) hemoprotein beta-component: cysI (NMBNZ0533_1162).

## Further reactions
- Acetyl-CoA <=> Malonyl-CoA. ATP + Acetyl-CoA + HCO3- <=> ADP + Orthophosphate + Malonyl-CoA (R00742, EC 6.4.1.2). Catalysed by acetyl-CoA carboxylase, biotin carboxylase subunit: accC (NMBNZ0533_0465); acetyl-CoA carboxylase carboxyl transferase subunit alpha: accA (NMBNZ0533_1151); acetyl-CoA carboxylase carboxyl transferase subunit beta: accD (NMBNZ0533_0725); acetyl-CoA carboxylase biotin carboxyl carrier protein: accB (NMBNZ0533_0466).
- 2-Hydroxymuconate <=> gamma-Oxalocrotonate (R03966, EC 5.3.2.6). Catalysed by 4-oxalocrotonate tautomerase: NMBNZ0533_1452.
- 2-Hydroxy-5-methyl-cis,cis-muconate <=> 2-Oxo-5-methyl-cis-muconate (R05389, EC 5.3.2.6). Catalysed by 4-oxalocrotonate tautomerase: NMBNZ0533_1452.
- Oxaloacetate + Acetyl-CoA <=> Citrate. Citrate + CoA <=> Acetyl-CoA + H2O + Oxaloacetate (R00351, EC 2.3.3.1, 2.3.3.5). Catalysed by citrate synthase: gltA (NMBNZ0533_1003); 2-methylcitrate synthase: prpC.
- Isocitrate <=> Oxalosuccinate. Isocitrate + NADP+ <=> Oxalosuccinate + NADPH + H+ (R01899, EC 1.1.1.42). Catalysed by isocitrate dehydrogenase: NMBNZ0533_0971.
- Oxalosuccinate <=> 2-Oxoglutarate. Oxalosuccinate <=> 2-Oxoglutarate + CO2 (R00268, EC 1.1.1.42). Catalysed by isocitrate dehydrogenase: NMBNZ0533_0971.
- 2-Oxoglutarate <=> L-Glutamate. L-Glutamate + NADP+ + H2O <=> 2-Oxoglutarate + Ammonia + NADPH + H+ (R00248, EC 1.4.1.4). Catalysed by glutamate dehydrogenase (NADP+): gdhA (NMBNZ0533_1685).
- 5-Oxopentanoate <=> Glutarate. 5-Oxopentanoate + NAD+ + H2O <=> Glutarate + NADH + H+ (R02401, EC 1.2.1.20). Catalysed by succinate-semialdehyde dehydrogenase / glutarate-semialdehyde dehydrogenase: NMBNZ0533_1462.
- Glycine <=> L-Serine. 5,10-Methylenetetrahydrofolate + Glycine + H2O <=> Tetrahydrofolate + L-Serine (R00945, EC 2.1.2.1). Catalysed by glycine hydroxymethyltransferase: glyA (NMBNZ0533_1080).
- Hydroxypyruvate <=> D-Glycerate. D-Glycerate + NAD+ <=> Hydroxypyruvate + NADH + H+ (R01388, EC 1.1.1.29). Catalysed by glycerate dehydrogenase: hprA (NMBNZ0533_0034).
- D-Glycerate <=> 2-Phospho-D-glycerate. D-Glycerate + ATP <=> 2-Phospho-D-glycerate + ADP (R08572, EC 2.7.1.165). Catalysed by glycerate 2-kinase: glxK (NMBNZ0533_1259).
- 2-Phospho-D-glycerate <=> Phosphoenolpyruvate. 2-Phospho-D-glycerate <=> Phosphoenolpyruvate + H2O (R00658, EC 4.2.1.11). Catalysed by enolase 1/2/3: eno (NMBNZ0533_1275).
- Formate + Tetrahydrofolate <=> 10-Formyltetrahydrofolate. Tetrahydrofolate + Formate + ATP <=> ADP + Orthophosphate + 10-Formyltetrahydrofolate (R00943, EC 6.3.4.3). Catalysed by formate--tetrahydrofolate ligase: fhs (NMBNZ0533_0483).
- 10-Formyltetrahydrofolate <=> 5,10-Methenyltetrahydrofolate. 5,10-Methenyltetrahydrofolate + H2O <=> 10-Formyltetrahydrofolate + H+ (R01655, EC 3.5.4.9). Catalysed by methylenetetrahydrofolate dehydrogenase (NADP+) / methenyltetrahydrofolate cyclohydrolase: folD (NMBNZ0533_2011).
- 5,10-Methenyltetrahydrofolate <=> 5,10-Methylenetetrahydrofolate. 5,10-Methylenetetrahydrofolate + NADP+ <=> 5,10-Methenyltetrahydrofolate + NADPH (R01220, EC 1.5.1.5). Catalysed by methylenetetrahydrofolate dehydrogenase (NADP+) / methenyltetrahydrofolate cyclohydrolase: folD.
- 5,10-Methylenetetrahydrofolate <=> 5-Methyltetrahydrofolate. 5-Methyltetrahydrofolate + NAD+ <=> 5,10-Methylenetetrahydrofolate + NADH + H+ (R07168, EC 1.5.1.54). Catalysed by methylenetetrahydrofolate reductase (NADH): metF (NMBNZ0533_0994).
- L-Aspartate <=> 4-Phospho-L-aspartate. ATP + L-Aspartate <=> ADP + 4-Phospho-L-aspartate (R00480, EC 2.7.2.4). Catalysed by aspartate kinase: lysC (NMBNZ0533_1476).
- 4-Phospho-L-aspartate <=> L-Aspartate 4-semialdehyde. L-Aspartate 4-semialdehyde + Orthophosphate + NADP+ <=> 4-Phospho-L-aspartate + NADPH + H+ (R02291, EC 1.2.1.11). Catalysed by aspartate-semialdehyde dehydrogenase: asd (NMBNZ0533_2013).
- (S)-Malate <=> Pyruvate + CO2. (S)-Malate + NADP+ <=> Pyruvate + CO2 + NADPH + H+ (R00216, EC 1.1.1.40). Catalysed by malate dehydrogenase (oxaloacetate-decarboxylating)(NADP+): maeB (NMBNZ0533_0717).
- Nitrite <=> Nitric oxide. Nitric oxide + H2O + Ferricytochrome c <=> Nitrite + Ferrocytochrome c + H+ (R00783, EC 1.7.2.1). Catalysed by nitrite reductase (NO-forming): aniA (NMBNZ0533_1600).
- Nitrite <=> Nitric oxide. Nitric oxide + H2O + Oxidized azurin <=> Nitrite + Reduced azurin + H+ (R00785, EC 1.7.2.1). Catalysed by nitrite reductase (NO-forming): aniA.
- Nitric oxide <=> Nitrous oxide. 2 Nitric oxide + 2 Ferrocytochrome c + 2 H+ <=> Nitrous oxide + 2 Ferricytochrome c + H2O (R00294, EC 1.7.2.5). Catalysed by nitric oxide reductase subunit B: norB (NMBNZ0533_1599).
- Glycolaldehyde <=> Glycolate. Glycolaldehyde + NAD+ + H2O <=> Glycolate + NADH + H+ (R01333, EC 1.2.1.21). Catalysed by lactaldehyde dehydrogenase / glycolaldehyde dehydrogenase: aldA (NMBNZ0533_0356).
- Glycolate <=> Glyoxylate. Glycolate + NAD+ <=> Glyoxylate + NADH + H+ (R00717, EC 1.1.1.29). Catalysed by glycerate dehydrogenase: hprA.
- Pyruvate <=> Phosphoenolpyruvate. ATP + Pyruvate <=> ADP + Phosphoenolpyruvate (R00200, EC 2.7.1.40). Catalysed by pyruvate kinase: pyk (NMBNZ0533_0095).
- Pyruvate <=> Acetyl-CoA. Pyruvate + CoA + NAD+ <=> Acetyl-CoA + CO2 + NADH + H+ (R00209, EC 1.2.1.104). Catalysed by pyruvate dehydrogenase E1 component: aceE (NMBNZ0533_1328); dihydrolipoyl dehydrogenase: NMBNZ0533_0997, NMBNZ0533_1006, NMBNZ0533_1331; pyruvate dehydrogenase E2 component (dihydrolipoyllysine-residue acetyltransferase): aceF (NMBNZ0533_1329).
- Succinate semialdehyde <=> Succinate. Succinate semialdehyde + NAD+ + H2O <=> Succinate + NADH + H+ (R00713, EC 1.2.1.16, 1.2.1.24). Catalysed by succinate-semialdehyde dehydrogenase / glutarate-semialdehyde dehydrogenase: NMBNZ0533_1462; succinate-semialdehyde dehydrogenase: NMBNZ0533_1340.
- Succinate semialdehyde <=> Succinate. Succinate semialdehyde + NADP+ + H2O <=> Succinate + NADPH + H+ (R00714, EC 1.2.1.16, 1.2.1.79). Catalysed by succinate-semialdehyde dehydrogenase / glutarate-semialdehyde dehydrogenase: NMBNZ0533_1462; succinate-semialdehyde dehydrogenase: NMBNZ0533_1340.
- L-Glutamate <=> 2-Oxoglutarate. L-Glutamate + NAD+ + H2O <=> 2-Oxoglutarate + Ammonia + NADH + H+ (R00243, EC 1.4.1.2). Catalysed by glutamate dehydrogenase: gluD (NMBNZ0533_1454).
- 2-Oxoglutarate <=> Succinyl-CoA. 2-Oxoglutarate + CoA + NAD+ <=> Succinyl-CoA + CO2 + NADH + H+ (R08549, EC 1.2.1.105). Catalysed by 2-oxoglutarate dehydrogenase E1 component: sucA (NMBNZ0533_1004); dihydrolipoyl dehydrogenase: NMBNZ0533_0997, NMBNZ0533_1006, NMBNZ0533_1331; 2-oxoglutarate dehydrogenase E2 component (dihydrolipoamide succinyltransferase): sucB (NMBNZ0533_1005).
- L-Glutamate <=> L-Glutamyl-tRNA(Glu). tRNA(Glu) + L-Glutamate + ATP <=> L-Glutamyl-tRNA(Glu) + Diphosphate + AMP (R05578, EC 6.1.1.17). Catalysed by glutamyl-tRNA synthetase: gltX (NMBNZ0533_0003).
- L-Glutamyl-tRNA(Glu) <=> (S)-4-Amino-5-oxopentanoate. L-Glutamyl-tRNA(Glu) + NADPH + H+ <=> (S)-4-Amino-5-oxopentanoate + tRNA(Glu) + NADP+ (R04109, EC 1.2.1.70). Catalysed by glutamyl-tRNA reductase: hemA (NMBNZ0533_0615).
- (S)-4-Amino-5-oxopentanoate <=> 5-Aminolevulinate. 5-Aminolevulinate <=> (S)-4-Amino-5-oxopentanoate (R02272, EC 5.4.3.8). Catalysed by glutamate-1-semialdehyde 2,1-aminomutase: hemL (NMBNZ0533_0462).
- 5-Aminolevulinate <=> Porphobilinogen. 2 5-Aminolevulinate <=> Porphobilinogen + 2 H2O (R00036, EC 4.2.1.24). Catalysed by porphobilinogen synthase: hemB (NMBNZ0533_0850).
- Porphobilinogen <=> Hydroxymethylbilane. 4 Porphobilinogen + H2O <=> Hydroxymethylbilane + 4 Ammonia (R00084, EC 2.5.1.61). Catalysed by hydroxymethylbilane synthase: hemC (NMBNZ0533_0577).
- Hydroxymethylbilane <=> Uroporphyrinogen III. Hydroxymethylbilane <=> Uroporphyrinogen III + H2O (R03165, EC 4.2.1.75). Catalysed by uroporphyrinogen-III synthase: hemD (NMBNZ0533_0828).
- Uroporphyrinogen III <=> Precorrin 2. 2 S-Adenosyl-L-methionine + Uroporphyrinogen III <=> 2 S-Adenosyl-L-homocysteine + Precorrin 2 (R03194, EC 2.1.1.107). Catalysed by uroporphyrin-III C-methyltransferase / precorrin-2 dehydrogenase / sirohydrochlorin ferrochelatase: cysG (NMBNZ0533_1167); uroporphyrin-III C-methyltransferase: NMBNZ0533_0829.
- Precorrin 2 <=> Sirohydrochlorin. Precorrin 2 + NAD+ <=> Sirohydrochlorin + NADH + H+ (R03947, EC 1.3.1.76). Catalysed by uroporphyrin-III C-methyltransferase / precorrin-2 dehydrogenase / sirohydrochlorin ferrochelatase: cysG.
- D-Ribose 5-phosphate <=> 5-Phospho-alpha-D-ribose 1-diphosphate. ATP + D-Ribose 5-phosphate <=> AMP + 5-Phospho-alpha-D-ribose 1-diphosphate (R01049, EC 2.7.6.1). Catalysed by ribose-phosphate pyrophosphokinase: prs (NMBNZ0533_0922).
- L-Serine <=> O-Acetyl-L-serine. L-Serine + Acetyl-CoA <=> O-Acetyl-L-serine + CoA (R00586, EC 2.3.1.30). Catalysed by serine O-acetyltransferase: cysE (NMBNZ0533_0599).
- Hydrogen sulfide + O-Acetyl-L-serine <=> Acetate + L-Cysteine. O-Acetyl-L-serine + Hydrogen sulfide <=> L-Cysteine + Acetate (R00897, EC 2.5.1.47). Catalysed by cysteine synthase: cysK (NMBNZ0533_0814).
- L-Serine <=> 5,10-Methylenetetrahydromethanopterin. L-Serine + 5,6,7,8-Tetrahydromethanopterin <=> 5,10-Methylenetetrahydromethanopterin + Glycine + H2O (R09099, EC 2.1.2.1). Catalysed by glycine hydroxymethyltransferase: glyA.
- 2-Phospho-D-glycerate <=> 3-Phospho-D-glycerate (R01518, EC 5.4.2.11). Catalysed by 2,3-bisphosphoglycerate-dependent phosphoglycerate mutase: gpm (NMBNZ0533_1579).
- alpha-D-Glucose 6-phosphate <=> beta-D-Fructose 6-phosphate (R02740, EC 5.3.1.9). Catalysed by glucose-6-phosphate isomerase: pgi, NMBNZ0533_1911.
- 4-Hydroxybenzoate <=> Phenol. 4-Hydroxybenzoate <=> Phenol + CO2 (R01238, EC 4.1.1.61). Catalysed by flavin prenyltransferase: ubiX (NMBNZ0533_0381).
- S-(Hydroxymethyl)glutathione <=> S-Formylglutathione. S-(Hydroxymethyl)glutathione + NAD+ <=> S-Formylglutathione + NADH + H+ (R06983, EC 1.1.1.284). Catalysed by S-(hydroxymethyl)glutathione dehydrogenase / alcohol dehydrogenase: adhC (NMBNZ0533_1293).
- S-Formylglutathione <=> Formate. S-Formylglutathione + H2O <=> Formate + Glutathione (R00527, EC 3.1.2.12). Catalysed by S-formylglutathione hydrolase: fghA (NMBNZ0533_1294).
- D-Gluconic acid <=> 6-Phospho-D-gluconate. ATP + D-Gluconic acid <=> ADP + 6-Phospho-D-gluconate (R01737, EC 2.7.1.12). Catalysed by gluconokinase: gntK (NMBNZ0533_1960).
- L-Aspartate 4-semialdehyde <=> (2S,4S)-4-Hydroxy-2,3,4,5-tetrahydrodipicolinate. L-Aspartate 4-semialdehyde + Pyruvate <=> (2S,4S)-4-Hydroxy-2,3,4,5-tetrahydrodipicolinate + H2O (R10147, EC 4.3.3.7). Catalysed by 4-hydroxy-tetrahydrodipicolinate synthase: dapA (NMBNZ0533_0980).
- Ammonia <=> L-Glutamine. ATP + L-Glutamate + Ammonia <=> ADP + Orthophosphate + L-Glutamine (R00253, EC 6.3.1.2). Catalysed by glutamine synthetase: glnA (NMBNZ0533_1886).
- O-Succinyl-L-homoserine + Hydrogen sulfide <=> L-Homocysteine + Succinate (R01288, EC 2.5.1.48, 2.5.1.-). Catalysed by cystathionine gamma-synthase: metC (NMBNZ0533_0851); O-succinylhomoserine sulfhydrylase: metZ (NMBNZ0533_1585).
- Thiosulfate <=> Sulfite. Thiosulfate + Cyanide ion <=> Sulfite + Thiocyanate (R01931, EC 2.8.1.1). Catalysed by thiosulfate sulfurtransferase: NMBNZ0533_0834.
- D-Glucose 1-phosphate <=> UDP-glucose. UTP + D-Glucose 1-phosphate <=> Diphosphate + UDP-glucose (R00289, EC 2.7.7.9). Catalysed by UTP--glucose-1-phosphate uridylyltransferase: galU (NMBNZ0533_0680).
- O-Phospho-L-serine <=> L-Serine. O-Phospho-L-serine + H2O <=> L-Serine + Orthophosphate (R00582, EC 3.1.3.3). Catalysed by phosphoserine phosphatase: serB (NMBNZ0533_1029).
- (R)-Lactate <=> Pyruvate. (R)-Lactate + NAD+ <=> Pyruvate + NADH + H+ (R00704, EC 1.1.1.28). Catalysed by D-lactate dehydrogenase (quinone): dld (NMBNZ0533_1047); D-lactate dehydrogenase: ldhA (NMBNZ0533_1664).
- Ethanol <=> Acetaldehyde. Ethanol + NAD+ <=> Acetaldehyde + NADH + H+ (R00754, EC 1.1.1.1). Catalysed by S-(hydroxymethyl)glutathione dehydrogenase / alcohol dehydrogenase: adhC; alcohol dehydrogenase, propanol-preferring: NMBNZ0533_0584.
- D-Fructose 1-phosphate <=> Glycerone phosphate. D-Fructose 1-phosphate <=> Glycerone phosphate + D-Glyceraldehyde (R02568, EC 4.1.2.13). Catalysed by fructose-bisphosphate aldolase, class II: fba.
- alpha-D-Glucose <=> beta-D-Glucose (R01602, EC 5.1.3.3). Catalysed by aldose 1-epimerase: galM (NMBNZ0533_1859).
- beta-D-Glucose <=> beta-D-Glucose 6-phosphate. ATP + beta-D-Glucose <=> ADP + beta-D-Glucose 6-phosphate (R01600, EC 2.7.1.2). Catalysed by glucokinase: glk (NMBNZ0533_1377).
- alpha-D-Glucose <=> alpha-D-Glucose 6-phosphate. ATP + alpha-D-Glucose <=> ADP + alpha-D-Glucose 6-phosphate (R01786, EC 2.7.1.2). Catalysed by glucokinase: glk.
- D-Glucose 1-phosphate <=> alpha-D-Glucose 6-phosphate (R00959, EC 5.4.2.2). Catalysed by phosphomannomutase / phosphoglucomutase: pgm (NMBNZ0533_0840).
- Pyridoxamine <=> Pyridoxal. Pyridoxamine + H2O + Oxygen <=> Pyridoxal + Ammonia + Hydrogen peroxide (R01710, EC 1.4.3.5). Catalysed by pyridoxamine 5'-phosphate oxidase: pdxH (NMBNZ0533_1347).
- Pyridoxine <=> Pyridoxal. Pyridoxine + Oxygen <=> Pyridoxal + Hydrogen peroxide (R01711, EC 1.4.3.5). Catalysed by pyridoxamine 5'-phosphate oxidase: pdxH.
- L-Homoserine <=> O-Phospho-L-homoserine. ATP + L-Homoserine <=> ADP + O-Phospho-L-homoserine (R01771, EC 2.7.1.39). Catalysed by homoserine kinase type II: thrB (NMBNZ0533_1961).
- O-Phospho-L-homoserine <=> L-Threonine. O-Phospho-L-homoserine + H2O <=> L-Threonine + Orthophosphate (R01466, EC 4.2.3.1). Catalysed by threonine synthase: thrC (NMBNZ0533_1230).
- L-Homoserine <=> L-Aspartate 4-semialdehyde. L-Homoserine + NAD+ <=> L-Aspartate 4-semialdehyde + NADH + H+ (R01773, EC 1.1.1.3). Catalysed by homoserine dehydrogenase: hom (NMBNZ0533_1194).
- L-Homoserine <=> L-Aspartate 4-semialdehyde. L-Homoserine + NADP+ <=> L-Aspartate 4-semialdehyde + NADPH + H+ (R01775, EC 1.1.1.3). Catalysed by homoserine dehydrogenase: hom.
- L-Homoserine <=> O-Succinyl-L-homoserine. Succinyl-CoA + L-Homoserine <=> CoA + O-Succinyl-L-homoserine (R01777, EC 2.3.1.46). Catalysed by homoserine O-acetyltransferase/O-succinyltransferase: metX (NMBNZ0533_0991).
- (S)-Lactaldehyde <=> (S)-Lactate. (S)-Lactaldehyde + NAD+ + H2O <=> (S)-Lactate + NADH + H+ (R01446, EC 1.2.1.22). Catalysed by lactaldehyde dehydrogenase / glycolaldehyde dehydrogenase: aldA.
- 4-Hydroxyphenylacetate <=> 3,4-Dihydroxyphenylacetate. 4-Hydroxyphenylacetate + Oxygen + NADH + H+ <=> 3,4-Dihydroxyphenylacetate + NAD+ + H2O (R02698, EC 1.14.14.9). Catalysed by flavin reductase (NADH): hpaC (NMBNZ0533_0480).
- N-Succinyl-LL-2,6-diaminoheptanedioate <=> LL-2,6-Diaminoheptanedioate. N-Succinyl-LL-2,6-diaminoheptanedioate + H2O <=> Succinate + LL-2,6-Diaminoheptanedioate (R02734, EC 3.5.1.18). Catalysed by succinyl-diaminopimelate desuccinylase: dapE (NMBNZ0533_1508).
- LL-2,6-Diaminoheptanedioate <=> meso-2,6-Diaminoheptanedioate (R02735, EC 5.1.1.7). Catalysed by diaminopimelate epimerase: dapF (NMBNZ0533_0812).
- meso-2,6-Diaminoheptanedioate <=> L-Lysine. meso-2,6-Diaminoheptanedioate <=> L-Lysine + CO2 (R00451, EC 4.1.1.20). Catalysed by diaminopimelate decarboxylase: lysA (NMBNZ0533_0347).
- O-Phospho-L-serine <=> 3-Phosphonooxypyruvate. O-Phospho-L-serine + 2-Oxoglutarate <=> 3-Phosphonooxypyruvate + L-Glutamate (R04173, EC 2.6.1.52). Catalysed by phosphoserine aminotransferase: serC (NMBNZ0533_1613).
- 2,3,4,5-Tetrahydrodipicolinate <=> (2S,4S)-4-Hydroxy-2,3,4,5-tetrahydrodipicolinate. 2,3,4,5-Tetrahydrodipicolinate + NAD+ + H2O <=> (2S,4S)-4-Hydroxy-2,3,4,5-tetrahydrodipicolinate + NADH + H+ (R04198, EC 1.17.1.8). Catalysed by 4-hydroxy-tetrahydrodipicolinate reductase: dapB (NMBNZ0533_0205).
- 2,3,4,5-Tetrahydrodipicolinate <=> (2S,4S)-4-Hydroxy-2,3,4,5-tetrahydrodipicolinate. 2,3,4,5-Tetrahydrodipicolinate + NADP+ + H2O <=> (2S,4S)-4-Hydroxy-2,3,4,5-tetrahydrodipicolinate + NADPH + H+ (R04199, EC 1.17.1.8). Catalysed by 4-hydroxy-tetrahydrodipicolinate reductase: dapB.
- 2,3,4,5-Tetrahydrodipicolinate <=> N-Succinyl-2-L-amino-6-oxoheptanedioate. Succinyl-CoA + 2,3,4,5-Tetrahydrodipicolinate + H2O <=> CoA + N-Succinyl-2-L-amino-6-oxoheptanedioate (R04365, EC 2.3.1.117). Catalysed by 2,3,4,5-tetrahydropyridine-2,6-dicarboxylate N-succinyltransferase: dapD (NMBNZ0533_1910).
- N-Succinyl-LL-2,6-diaminoheptanedioate <=> N-Succinyl-2-L-amino-6-oxoheptanedioate. N-Succinyl-LL-2,6-diaminoheptanedioate + 2-Oxoglutarate <=> N-Succinyl-2-L-amino-6-oxoheptanedioate + L-Glutamate (R04475, EC 2.6.1.17). Catalysed by acetylornithine/N-succinyldiaminopimelate aminotransferase: argD (NMBNZ0533_1358); N-succinyldiaminopimelate aminotransferase: NMBNZ0533_0942.
- trans-3-Chloro-2-propene-1-ol <=> trans-3-Chloroallyl aldehyde. trans-3-Chloro-2-propene-1-ol + NAD+ <=> trans-3-Chloroallyl aldehyde + NADH + H+ (R05233, EC 1.1.1.1). Catalysed by S-(hydroxymethyl)glutathione dehydrogenase / alcohol dehydrogenase: adhC; alcohol dehydrogenase, propanol-preferring: NMBNZ0533_0584.
- cis-3-Chloro-2-propene-1-ol <=> cis-3-Chloroallyl aldehyde. cis-3-Chloro-2-propene-1-ol + NAD+ <=> cis-3-Chloroallyl aldehyde + NADH + H+ (R05234, EC 1.1.1.1). Catalysed by S-(hydroxymethyl)glutathione dehydrogenase / alcohol dehydrogenase: adhC; alcohol dehydrogenase, propanol-preferring: NMBNZ0533_0584.
- 1-Hydroxymethylnaphthalene <=> 1-Naphthaldehyde. 1-Hydroxymethylnaphthalene + NAD+ <=> 1-Naphthaldehyde + NADH + H+ (R06917, EC 1.1.1.1). Catalysed by S-(hydroxymethyl)glutathione dehydrogenase / alcohol dehydrogenase: adhC; alcohol dehydrogenase, propanol-preferring: NMBNZ0533_0584.
- (2-Naphthyl)methanol <=> 2-Naphthaldehyde. (2-Naphthyl)methanol + NAD+ <=> 2-Naphthaldehyde + NADH + H+ (R06927, EC 1.1.1.1). Catalysed by S-(hydroxymethyl)glutathione dehydrogenase / alcohol dehydrogenase: adhC; alcohol dehydrogenase, propanol-preferring: NMBNZ0533_0584.

## Other genes on the map
- fdx (NMBNZ0533_1147): ferredoxin, 2Fe-2S type, ISC system [K04755]

## Modules complete in this genome
- Pentose phosphate pathway (Pentose phosphate cycle) (M00004)
- Pentose phosphate pathway, oxidative phase, glucose-6P => ribulose-5P (M00006)
- Pentose phosphate pathway, non-oxidative phase, fructose-6P => ribose-5P (M00007)
- Entner-Doudoroff pathway, glucose-6P => glyceraldehyde-3P + pyruvate (M00008)
- Phosphate acetyltransferase-acetate kinase pathway, acetyl-CoA => acetate (M00579)
- Methylcitrate cycle (M00982)

## Related pathways
- Glycolysis / Gluconeogenesis; Citrate cycle (TCA cycle); Pentose phosphate pathway; Pentose and glucuronate interconversions; Fructose and mannose metabolism; Purine metabolism; Glycine, serine and threonine metabolism; Lysine biosynthesis; Lysine degradation; Tyrosine metabolism; Phenylalanine metabolism; Benzoate degradation; Inositol phosphate metabolism; Pyruvate metabolism; Chloroalkane and chloroalkene degradation; Naphthalene degradation; Glyoxylate and dicarboxylate metabolism; Methane metabolism; Carbon fixation by Calvin cycle; Other carbon fixation pathways; Vitamin B6 metabolism; Nicotinate and nicotinamide metabolism; Nitrogen metabolism; Sulfur metabolism
